v4.1.2 (Halion1/dFBA-Y.lipo): Synthesis and degradation of ketone bodies
Organism: Yarrowia lipolytica
6 reactions and 5 genes.

1. acetyl-CoA C-acetyltransferase (y000103), EC 2.3.1.9
   2 acetyl-CoA → acetoacetyl-CoA + CoA  (cytoplasm)
   Genes: YALI0B08536g or YALI0E11099g

2. hydroxymethylglutaryl CoA synthase (y000559), EC 2.3.3.10
   acetoacetyl-CoA + acetyl-CoA + H2O → 3-hydroxy-3-methylglutaryl-CoA + CoA + H+  (cytoplasm)
   Genes: YALI0F30481g
   KEGG R01978
   Note: Reaction included due to orthology and bidirectional BLAST with S. cerevisiae gene, added by getModelFromHomology

3. acetyl-CoA C-acetyltransferase (y000104), EC 2.3.1.9
   2 acetyl-CoA → acetoacetyl-CoA + CoA  (mitochondrion)
   Genes: YALI0B08536g or YALI0E11099g

4. hydroxymethylglutaryl CoA synthase (y000560), EC 2.3.3.10
   acetoacetyl-CoA + acetyl-CoA + H2O → 3-hydroxy-3-methylglutaryl-CoA + CoA + H+  (mitochondrion)
   Genes: YALI0F30481g
   KEGG R01978
   Note: Reaction included due to orthology and bidirectional BLAST with S. cerevisiae gene, added by getModelFromHomology

5. hydroxymethylglutaryl-CoA lyase (y300050), EC 4.1.3.4
   3-hydroxy-3-methylglutaryl-CoA → acetyl-CoA + acetoacetate  (mitochondrion)
   Genes: YALI0B22550g
   Note: Manual curation from iYali4

6. succinyl-CoA:acetoacetate CoA-transferase (y300059), EC 2.8.3.5
   succinyl-CoA + acetoacetate ⇌ acetoacetyl-CoA + succinate  (mitochondrion)
   Genes: YALI0F26587g
   Note: Reaction included from KEGG